# Cardiolipin Biosynthesis CL(12:0/14:1(9Z)/16:0/26:0) (PW006651)

Organism: Saccharomyces cerevisiae S288C
Source: YMDB

## Reactions of these enzymes among the pathway's metabolites
1. PA(12:0/14:1(9Z)) + Hydrogen Ion + Cytidine triphosphate => Pyrophosphate + CDP-DG(12:0/14:1(9Z)); enzyme: Phosphatidate cytidylyltransferase (CDS1), Phosphatidate cytidylyltransferase, mitochondrial (TAM41)
2. CDP-DG(12:0/14:1(9Z)) + Glycerol 3-phosphate => PGP(16:0/16:0) + Hydrogen Ion + Cytidine monophosphate; enzyme: CDP-diacylglycerol--glycerol-3-phosphate 3-phosphatidyltransferase (PGS1)
3. PGP(16:0/16:0) + water => phosphate + PG(16:0/16:0); enzyme: Phosphatidylglycerophosphatase GEP4, mitochondrial (GEP4)
4. PG(16:0/16:0) + CDP-DG(16:0/26:0) => Cytidine monophosphate + Hydrogen Ion + CL(12:0/14:1(9Z)/16:0/26:0); enzyme: Cardiolipin synthase (CRD1)
5. CL(12:0/14:1(9Z)/16:0/26:0) => 1-MLCL(0:0/12:0/14:1(9Z)/16:0); enzyme: Cld1p (N1P9W4)
6. 2-MLCL(12:0/14:1(9Z)/16:0/0:0) => CL(12:0/14:1(9Z)/16:0/26:0); enzyme: Taz1p (N1NWI7)

## Proteins
Probable 1-acyl-sn-glycerol-3-phosphate acyltransferase (SLC1, YDL052C, P33333); Glycerol-3-phosphate O-acyltransferase 1 (GPT1, YBL011W, P32784); Glycerol-3-phosphate O-acyltransferase 2 (GPT2, YKR067W, P36148); Lysophospholipid acyltransferase (ALE1, YOR175C, Q08548); CDP-diacylglycerol--glycerol-3-phosphate 3-phosphatidyltransferase (PGS1, YCL004W, P25578); Phosphatidate cytidylyltransferase (CDS1, YBR029C, P38221); Cardiolipin synthase (CRD1, YDL142C, Q07560); Lipase 5 (TGL5, YOR081C, Q12043); Lipase 4 (TGL4, YKR089C, P36165); Phosphatidylglycerophosphatase GEP4, mitochondrial (GEP4, YHR100C, P38812); Taz1p (N1NWI7); Cld1p (N1P9W4); Mitochondrial distribution and morphology protein 35 (MDM35, YKL053C-A, O60200); Mitochondrial distribution and morphology protein 10 (MDM10, YAL010C, P18409); Maintenance of mitochondrial morphology protein 1 (MMM1, YLL006W, P41800); Mitochondrial distribution and morphology protein 34 (MDM34, YGL219C, P53083); Phosphatidate cytidylyltransferase, mitochondrial (TAM41, YGR046W, P53230); Protein UPS1, mitochondrial (UPS1, YLR193C, Q05776); Lysophosphatidic acid:oleoyl-CoA acyltransferase 1 (LOA1, YPR139C, Q06508); Mitochondrial distribution and morphology protein 12 (MDM12, YOL009C, Q92328)

## Metabolites
Coenzyme A; Glycerol 3-phosphate; Pyrophosphate; LPA(16:0/0:0); Cytidine triphosphate; Palmityl-CoA; Dihydroxyacetone phosphate; Cytidine monophosphate; NADPH; NADP; hexadec-2-enoyl-CoA; palmitoyl-CoA; hydron; water; phosphate; PA(16:0/16:1(9Z)); CL(12:0/14:1(9Z)/16:0/26:0); 1-MLCL(0:0/12:0/14:1(9Z)/16:0); 2-MLCL(12:0/14:1(9Z)/16:0/0:0); CDP-DG(12:0/14:1(9Z)); CDP-DG(16:0/26:0); PA(12:0/14:1(9Z)); PGP(16:0/16:0); PG(16:0/16:0); Glycerone phosphate